output_orthofinder_from_HS (PaulineGHG/aucomana): L-cysteine biosynthesis VI (reverse transsulfuration)
Organism: an organism or community that the file does not name
3 reactions and 3 genes.

1. MTA/SAH nucleosidase
   S-adenosyl-L-homocysteine + H2O => S-ribosyl-L-homocysteine + adenine  (cytosol)
   Genes: EC042_0159

2. S-Ribosylhomocysteinase (LuxS)
   S-ribosyl-L-homocysteine => L-homocysteine + autoinducer 2  (cytosol)
   Genes: EC042_2884

3. O-succinylhomoserine (thiol)-lyase
   O-succinyl-L-homoserine + L-cysteine <=> L-cystathionine + H+ + succinate  (cytosol)
   Genes: EC042_4313